Glycolysis/gluconeogenesis in Streptococcus mutans TCI 177
Subsystem of AGORA2 Streptococcus mutans TCI 177, a genome-scale metabolic model of Streptococcus mutans TCI 177, version 2.01. It holds 32 reactions and 54 genes.

reaction | equation | compartment | EC | gene rule | PMID
6PHBG: 6-phospho-beta-glucosidase | Water + Salicin 6-phosphate => 2-(Hydroxymethyl)phenol + D-Glucose 6-phosphate | cytosol | 3.2.1.86 | K9C_RS0104365 or WP_019321232.1 or K9C_RS0107135 or K9C_RS0104960 or WP_002266490.1 or WP_019321317.1 | -
G6PI: alpha-D-Glucose 6-phosphate ketol-isomerase | D-Glucose 6-phosphate <=> beta-D-glucose 6-phosphate | cytosol | 5.3.1.9 | K9C_RS0101325 or WP_019321163.1 | -
G6PI3: beta-D-Glucose 6-phosphate ketol-isomerase | beta-D-glucose 6-phosphate <=> D-Fructose 6-phosphate | cytosol | 5.3.1.9 | WP_019321163.1 or K9C_RS0101325 | -
PFK: Phosphofructokinase | ATP + D-Fructose 6-phosphate => ADP + D-Fructose 1,6-bisphosphate + proton | cytosol | 2.7.1.11 | K9C_RS0105360 | -
FBA: Fructose-Bisphosphate Aldolase | D-Fructose 1,6-bisphosphate <=> Dihydroxyacetone phosphate + Glyceraldehyde 3-phosphate | cytosol | 4.1.2.13 | K9C_RS0100430 | -
TPI: Triose-Phosphate Isomerase | Dihydroxyacetone phosphate <=> Glyceraldehyde 3-phosphate | cytosol | 5.3.1.1 | K9C_RS0103185 | -
D_GLY3PRi: glyceraldehyde-3-phosphate dehydrogenase (NADP+) irreversible | Glyceraldehyde 3-phosphate + Water + Nicotinamide adenine dinucleotide phosphate => 3-Phospho-D-glycerate + 2 proton + Nicotinamide adenine dinucleotide phosphate - reduced | cytosol | - | K9C_RS0103035 | -
PGK: Phosphoglycerate Kinase | 3-Phospho-D-glycerate + ATP <=> 3-Phospho-D-glyceroyl phosphate + ADP | cytosol | 2.7.2.3 | K9C_RS0101590 or WP_002262488.1 | -
GAPD: Glyceraldehyde-3-Phosphate Dehydrogenase | Glyceraldehyde 3-phosphate + Nicotinamide adenine dinucleotide + hydrogenphosphate <=> 3-Phospho-D-glyceroyl phosphate + proton + Nicotinamide adenine dinucleotide - reduced | cytosol | 1.2.1.12, 1.2.1.59 | K9C_RS0101585 | -
GAPD_NADP: D-Glyceraldehyde-3-phosphate:NADP+ oxidoreductase(phosphorylating) | Glyceraldehyde 3-phosphate + Nicotinamide adenine dinucleotide phosphate + hydrogenphosphate <=> 3-Phospho-D-glyceroyl phosphate + proton + Nicotinamide adenine dinucleotide phosphate - reduced | cytosol | 1.2.1.13, 1.2.1.59 | K9C_RS0109475 | -
PGM: Phosphoglycerate Mutase | D-Glycerate 2-phosphate <=> 3-Phospho-D-glycerate | cytosol | 5.4.2.1, 5.4.2.11, 5.4.2.12 | WP_002263410.1 or K9C_RS0102650 or WP_014677986.1 or WP_002266085.1 | -
FBP: Fructose-Bisphosphatase | D-Fructose 1,6-bisphosphate + Water => D-Fructose 6-phosphate + hydrogenphosphate | cytosol | 3.1.3.11 | K9C_RS0106610 | -
PGI: Glucose-6-Phosphate Isomerase | D-Glucose 6-phosphate <=> D-Fructose 6-phosphate | cytosol | 5.3.1.9 | K9C_RS0101325 or WP_019321163.1 | -
PGMT: Phosphoglucomutase | D-Glucose 1-phosphate <=> D-Glucose 6-phosphate | cytosol | 5.4.2.2, 5.4.2.5, 5.4.2.8 | I6L88_RS04035 or K9C_RS0104840 | -
6PHBG2: Salicin 6 phosphate glucohydrolase | Water + Salicin 6-phosphate => 2-(Hydroxymethyl)phenol + beta-D-glucose 6-phosphate | cytosol | 3.2.1.86 | (K9C_RS0107135 or K9C_RS0104365 or WP_019321232.1 or WP_019321317.1 or WP_002266490.1 or K9C_RS0104960) or (K9C_RS0107135 or WP_019321232.1 or K9C_RS0104365 or WP_019321317.1 or WP_002266490.1 or K9C_RS0104960) | -
AB6PGH: Arbutin 6-phosphate glucohydrolase | Arbutin 6-phosphate + Water => D-Glucose 6-phosphate + Hydroquinone | cytosol | 3.2.1.86 | K9C_RS0104960 or WP_002266490.1 or WP_019321317.1 or WP_019321232.1 or K9C_RS0104365 or K9C_RS0107135 | -
AB6PGH2: Arbutin 6-phosphate glucohydrolase | Arbutin 6-phosphate + Water => beta-D-glucose 6-phosphate + Hydroquinone | cytosol | 3.2.1.86 | (WP_019321317.1 or WP_002266490.1 or K9C_RS0104960 or K9C_RS0107135 or K9C_RS0104365 or WP_019321232.1) or (K9C_RS0107135 or WP_019321232.1 or K9C_RS0104365 or WP_019321317.1 or K9C_RS0104960 or WP_002266490.1) | -
ACS: Acetyl Coenzyme A Synthetase | Acetate + ATP + Coenzyme A => Acetyl-CoA + AMP + Diphosphate | cytosol | 6.2.1.1 | - | -
PDHbr: pyruvate dehydrogenase (dihydrolipoamide) reversible | S-Acetyldihydrolipoamide + Coenzyme A <=> Acetyl-CoA + dihydrolipoamide | cytosol | 2.3.1.12 | K9C_RS0106310 or K9C_RS0100510 | -
PDHc: pyruvate dehydrogenase (dihydrolipoamide dehydrogenase) | dihydrolipoamide + Nicotinamide adenine dinucleotide => proton + lipoamide + Nicotinamide adenine dinucleotide - reduced | cytosol | 1.8.1.4 | K9C_RS0106325 or K9C_RS0100515 | -
ALCD2x: alcohol dehydrogenase (ethanol) | Ethanol + Nicotinamide adenine dinucleotide <=> Acetaldehyde + proton + Nicotinamide adenine dinucleotide - reduced | cytosol | 1.1.1.1, 1.1.1.71 | (K9C_RS0100590 or K9C_RS0108325) or (K9C_RS0108325 or K9C_RS0100590) | -
BGLA1: 6-phospho-beta-glucosidase | 6-Phospho-beta-D-glucosyl-(1,4)-D-glucose + Water => D-Glucose 6-phosphate + D-glucose | cytosol | 3.2.1.86 | (WP_019321317.1 or K9C_RS0104960 or WP_002266490.1 or K9C_RS0107135 or K9C_RS0104365 or WP_019321232.1) or (WP_019321317.1 or WP_002266490.1 or K9C_RS0104960 or K9C_RS0107135 or K9C_RS0104365 or WP_019321232.1) | -
GALM1r: aldose 1-epimerase (glucose), reversible | beta D-glucose <=> D-glucose | cytosol | 5.1.3.3 | I6L88_RS00900 or K9C_RS0107935 or WP_002293747.1 | -
HEX1: Hexokinase (D-Glucose:ATP) | ATP + D-glucose => ADP + D-Glucose 6-phosphate + proton | cytosol | 2.7.1.1, 2.7.1.2 | K9C_RS0102415 or WP_002262061.1 | -
ENO: Enolase | D-Glycerate 2-phosphate <=> Water + Phosphoenolpyruvate | cytosol | 4.2.1.11 | WP_002289746.1 or K9C_RS0105615 | -
PYK: Pyruvate Kinase | ADP + proton + Phosphoenolpyruvate => ATP + Pyruvate | cytosol | 2.7.1.40 | pyk or K9C_RS0105355 | -
LDH_L: L-Lactate Dehydrogenase | L-lactate + Nicotinamide adenine dinucleotide <=> proton + Nicotinamide adenine dinucleotide - reduced + Pyruvate | cytosol | 1.1.1.27 | (I6L88_RS03870 or K9C_RS0105015) or (K9C_RS0105015 or I6L88_RS03870) | -
FRUK: fructose-1-phosphate kinase | ATP + D-Fructose 1-phosphate => ADP + D-Fructose 1,6-bisphosphate + proton | cytosol | 2.7.1.56 | ((K9C_RS0106650 or K9C_RS0100440 or WP_002262465.1) and (pfkB or WP_019321127.1 or K9C_RS0100440 or K9C_RS0103890)) or (WP_019319660.1 or K9C_RS0103960) | -
GLGC: glucose-1-phosphate adenylyltransferase | ATP + D-Glucose 1-phosphate + proton => ADP alpha-D-glucoside(2-) + Diphosphate | cytosol | 2.7.7.27 | (I6L88_RS02030 or K9C_RS0106855) and K9C_RS0106850 | -
HEXb: ATPD-glucose 6-phosphotransferase | ATP + beta D-glucose => ADP + beta-D-glucose 6-phosphate + proton | cytosol | 2.7.1.1 | WP_002262061.1 or K9C_RS0102415 | -
PEPCK: Phosphoenolpyruvate Carboxykinase (GTP) | GTP + Oxaloacetate => Carbon dioxide + GDP + Phosphoenolpyruvate | cytosol | 4.1.1.32 | K9C_RS0104830 or WP_002264265.1 | -
PFK_2: Phosphofructokinase | ATP + D-Tagatose 6-phosphate => ADP + proton + D-Tagatose 1,6-biphosphate | cytosol | 2.7.1.11 | ((K9C_RS0100440 or K9C_RS0106650 or WP_002262465.1) and (K9C_RS0100440 or K9C_RS0103890 or pfkB or WP_019321127.1)) or K9C_RS0105360 or WP_002263586.1 or (K9C_RS0103960 or WP_019319660.1) | -